A KEGG organism pathway
Organism: Escherichia coli O6:K2:H1 CFT073 (UPEC) (Prokaryotes > Bacteria > Enterobacteria > Escherichia)
The steps and any description are KEGG's general ones. This genome's genes are matched to them by orthology.

Reaction sequence 1:
1) L-Arginine => N2-Succinyl-L-arginine. Succinyl-CoA + L-Arginine <=> CoA + N2-Succinyl-L-arginine (R00832, EC 2.3.1.109). Catalysed by arginine N-succinyltransferase: c2147.
2) N2-Succinyl-L-arginine => N2-Succinyl-L-ornithine. N2-Succinyl-L-arginine + 2 H2O <=> N2-Succinyl-L-ornithine + CO2 + 2 Ammonia (R04189, EC 3.5.3.23). Catalysed by succinylarginine dihydrolase: c2145.
3) N2-Succinyl-L-ornithine => N-Succinyl-L-glutamate 5-semialdehyde. N2-Succinyl-L-ornithine + 2-Oxoglutarate <=> N-Succinyl-L-glutamate 5-semialdehyde + L-Glutamate (R04217, EC 2.6.1.81). Catalysed by succinylornithine aminotransferase: cstC (c2148).
4) N-Succinyl-L-glutamate 5-semialdehyde => N-Succinyl-L-glutamate. N-Succinyl-L-glutamate 5-semialdehyde + NAD+ + H2O <=> N-Succinyl-L-glutamate + NADH + H+ (R05049, EC 1.2.1.71). Catalysed by succinylglutamic semialdehyde dehydrogenase: c2146.
5) N-Succinyl-L-glutamate => L-Glutamate. N-Succinyl-L-glutamate + H2O <=> L-Glutamate + Succinate (R00411, EC 3.5.1.96). Catalysed by succinylglutamate desuccinylase: ydjS (c2144).

Reaction sequence 2:
1) L-Arginine => Agmatine. L-Arginine <=> Agmatine + CO2 (R00566, EC 4.1.1.19). Catalysed by arginine decarboxylase: c4501, adiA (c5122); arginine decarboxylase: speA (c3524).
2) Agmatine => Putrescine. Agmatine + H2O <=> Putrescine + Urea (R01157, EC 3.5.3.11). Catalysed by agmatinase: speB (c3522).
3) New starting compound: S-Adenosyl-L-methionine => S-Adenosylmethioninamine. S-Adenosyl-L-methionine + H+ <=> S-Adenosylmethioninamine + CO2 (R00178, EC 4.1.1.50). Catalysed by S-adenosylmethionine decarboxylase: speD (c0149).
4) S-Adenosylmethioninamine + Putrescine => Spermidine. S-Adenosylmethioninamine + Putrescine <=> 5'-Methylthioadenosine + Spermidine (R01920, EC 2.5.1.16). Catalysed by spermidine synthase: speE (c0150).

Reaction sequence 3:
1) L-Glutamate => L-Glutamyl 5-phosphate. ATP + L-Glutamate <=> ADP + L-Glutamyl 5-phosphate (R00239, EC 2.7.2.11). Catalysed by glutamate 5-kinase: proB (c0389).
2) L-Glutamyl 5-phosphate => L-Glutamate 5-semialdehyde. L-Glutamate 5-semialdehyde + Orthophosphate + NADP+ <=> L-Glutamyl 5-phosphate + NADPH + H+ (R03313, EC 1.2.1.41). Catalysed by glutamate-5-semialdehyde dehydrogenase: proA (c0390).
3) L-Glutamate 5-semialdehyde <=> (S)-1-Pyrroline-5-carboxylate. L-Glutamate 5-semialdehyde <=> (S)-1-Pyrroline-5-carboxylate + H2O (R03314). Non-enzymatic.
4) (S)-1-Pyrroline-5-carboxylate <=> L-Proline. L-Proline + NADP+ <=> (S)-1-Pyrroline-5-carboxylate + NADPH + H+ (R01251, EC 1.5.1.2). Catalysed by pyrroline-5-carboxylate reductase: proC (c0493).

Reaction sequence 4:
1) L-Proline => (S)-1-Pyrroline-5-carboxylate. L-Proline + Quinone <=> (S)-1-Pyrroline-5-carboxylate + Hydroquinone (R01253, EC 1.5.5.2). Catalysed by RHH-type transcriptional regulator, proline utilization regulon repressor / proline dehydrogenase / delta 1-pyrroline-5-carboxylate dehydrogenase: putA (c1151).
2) (S)-1-Pyrroline-5-carboxylate <=> L-Glutamate 5-semialdehyde. L-Glutamate 5-semialdehyde <=> (S)-1-Pyrroline-5-carboxylate + H2O (R03314). Non-enzymatic.
3) L-Glutamate 5-semialdehyde => L-Glutamate. L-Glutamate 5-semialdehyde + NADP+ + H2O <=> L-Glutamate + NADPH + H+ (R13148, EC 1.2.1.88). Catalysed by RHH-type transcriptional regulator, proline utilization regulon repressor / proline dehydrogenase / delta 1-pyrroline-5-carboxylate dehydrogenase: putA.

Further reactions:
(S)-1-Pyrroline-5-carboxylate <=> L-Proline. L-Proline + NAD+ <=> (S)-1-Pyrroline-5-carboxylate + NADH + H+ (R01248, EC 1.5.1.2). Catalysed by pyrroline-5-carboxylate reductase: proC.
L-Ornithine => Putrescine. L-Ornithine <=> Putrescine + CO2 (R00670, EC 4.1.1.17). Catalysed by ornithine decarboxylase: speF (c0777), speC (c3553).
4-Aminobutyraldehyde => 4-Aminobutanoate. 4-Aminobutyraldehyde + NAD+ + H2O <=> 4-Aminobutanoate + NADH + H+ (R02549, EC 1.2.1.19). Catalysed by aminobutyraldehyde dehydrogenase: ydcW (c1869).
Putrescine => N-Acetylputrescine. Acetyl-CoA + Putrescine <=> CoA + N-Acetylputrescine (R01154, EC 2.3.1.57). Catalysed by diamine N-acetyltransferase: speG (c1974).
Putrescine => 4-Aminobutyraldehyde. Putrescine + 2-Oxoglutarate <=> 4-Aminobutyraldehyde + L-Glutamate (R01155, EC 2.6.1.82). Catalysed by putrescine aminotransferase: ygjG (c3828).
Creatinine => N-Methylhydantoin. Creatinine + H2O <=> N-Methylhydantoin + Ammonia (R02922, EC 3.5.4.21). Catalysed by cytosine/creatinine deaminase: codA (c0456).
L-Glutamate 5-semialdehyde => L-Glutamate. L-Glutamate 5-semialdehyde + NAD+ + H2O <=> L-Glutamate + NADH + H+ (R00245, EC 1.2.1.88). Catalysed by RHH-type transcriptional regulator, proline utilization regulon repressor / proline dehydrogenase / delta 1-pyrroline-5-carboxylate dehydrogenase: putA.
(S)-1-Pyrroline-5-carboxylate => L-Glutamate. (S)-1-Pyrroline-5-carboxylate + NAD+ + 2 H2O <=> L-Glutamate + NADH + H+ (R00707, EC 1.2.1.88). Catalysed by RHH-type transcriptional regulator, proline utilization regulon repressor / proline dehydrogenase / delta 1-pyrroline-5-carboxylate dehydrogenase: putA.
L-1-Pyrroline-3-hydroxy-5-carboxylate => Hydroxyproline. Hydroxyproline + NAD+ <=> L-1-Pyrroline-3-hydroxy-5-carboxylate + NADH + H+ (R03291, EC 1.5.1.2). Catalysed by pyrroline-5-carboxylate reductase: proC.
L-1-Pyrroline-3-hydroxy-5-carboxylate => Hydroxyproline. Hydroxyproline + NADP+ <=> L-1-Pyrroline-3-hydroxy-5-carboxylate + NADPH + H+ (R03293, EC 1.5.1.2). Catalysed by pyrroline-5-carboxylate reductase: proC.
L-4-Hydroxyglutamate semialdehyde => L-erythro-4-Hydroxyglutamate. L-erythro-4-Hydroxyglutamate + NADH + H+ <=> L-4-Hydroxyglutamate semialdehyde + NAD+ + H2O (R05051, EC 1.2.1.88). Catalysed by RHH-type transcriptional regulator, proline utilization regulon repressor / proline dehydrogenase / delta 1-pyrroline-5-carboxylate dehydrogenase: putA.
L-erythro-4-Hydroxyglutamate => (4R)-4-Hydroxy-2-oxoglutarate. L-erythro-4-Hydroxyglutamate + 2-Oxoglutarate <=> (4R)-4-Hydroxy-2-oxoglutarate + L-Glutamate (R05052, EC 2.6.1.1). Catalysed by aspartate aminotransferase: aspC (c1070).
L-1-Pyrroline-3-hydroxy-5-carboxylate => L-erythro-4-Hydroxyglutamate. L-1-Pyrroline-3-hydroxy-5-carboxylate + NAD+ + 2 H2O <=> L-erythro-4-Hydroxyglutamate + NADH + H+ (R04444, EC 1.2.1.88). Catalysed by RHH-type transcriptional regulator, proline utilization regulon repressor / proline dehydrogenase / delta 1-pyrroline-5-carboxylate dehydrogenase: putA.
L-1-Pyrroline-3-hydroxy-5-carboxylate => L-erythro-4-Hydroxyglutamate. L-1-Pyrroline-3-hydroxy-5-carboxylate + NADP+ + 2 H2O <=> L-erythro-4-Hydroxyglutamate + NADPH + H+ (R04445, EC 1.2.1.88). Catalysed by RHH-type transcriptional regulator, proline utilization regulon repressor / proline dehydrogenase / delta 1-pyrroline-5-carboxylate dehydrogenase: putA.

Compounds on the reference map, across all species:
Peptide; S-Adenosyl-L-methionine; Pyruvate; L-Glutamate; Glyoxylate; L-Arginine; L-Ornithine; Urea; Putrescine; L-Proline; Agmatine; Sarcosine; p-Coumaroyl-CoA; Creatine; Spermidine; 4-Aminobutanoate; Feruloyl-CoA; 5-Aminopentanoate; N-Carbamoylputrescine; L-Aspartate 4-semialdehyde; Nitric oxide; 4-Aminobutyraldehyde; Guanidinoacetate; Spermine; D-Proline; Creatinine; Homocarnosine; 1,3-Diaminopropane; 4-Guanidinobutanoate; N-Carbamoylsarcosine; 5-Amino-2-oxopentanoic acid; S-Adenosylmethioninamine; Hydroxyproline; L-Glutamate 5-semialdehyde; N-Acetyl-L-glutamate 5-semialdehyde; Nopaline; Phosphocreatine; N-Methylhydantoin; 4-Guanidinobutanal; N-Acetylputrescine; 4-Acetamidobutanoate; 4-Guanidinobutanamide; Phosphoguanidinoacetate; L-Glutamyl 5-phosphate; N2-Succinyl-L-arginine; Norspermidine; N2-Succinyl-L-ornithine; 1-Pyrroline-2-carboxylate; 5-Guanidino-2-oxopentanoate; (S)-1-Pyrroline-5-carboxylate; Octopine; L-1-Pyrroline-3-hydroxy-5-carboxylate; trans-3-Hydroxy-L-proline; N-Succinyl-L-glutamate; N-Succinyl-L-glutamate 5-semialdehyde; N(omega)-Hydroxyarginine; N4-Acetylaminobutanal; L-4-Hydroxyglutamate semialdehyde; L-Arginine phosphate; (4R)-4-Hydroxy-2-oxoglutarate; L-erythro-4-Hydroxyglutamate; Feruloylputrescine; gamma-L-Glutamylputrescine; gamma-Glutamyl-gamma-aminobutyraldehyde; 4-(L-gamma-Glutamylamino)butanoate; Carboxyspermidine; Carboxynorspermidine; p-Coumaroylputrescine; cis-3-Hydroxy-L-proline; N1-(3-Aminopropyl)agmatine; N1-[(S)-3-amino-3-carboxypropyl]agmatine

This pathway is Arginine and proline metabolism - Escherichia coli O6:K2:H1 CFT073 (UPEC).
KEGG pathway ecc00330
Class: Metabolism > Amino acid metabolism

Modules complete in this genome:
Polyamine biosynthesis, arginine => agmatine => putrescine => spermidine (M00133)
Proline biosynthesis, glutamate => proline (M00015)
Arginine succinyltransferase pathway, arginine => glutamate (M00879)
Proline degradation, proline => glutamate (M00970)

Related pathways:
Citrate cycle (TCA cycle); Arginine biosynthesis; Alanine, aspartate and glutamate metabolism; Glycine, serine and threonine metabolism; Cysteine and methionine metabolism; Lysine degradation; beta-Alanine metabolism; D-Amino acid metabolism; Glutathione metabolism; Glyoxylate and dicarboxylate metabolism; Butanoate metabolism; Pantothenate and CoA biosynthesis
